# Nucleotide metabolism - Gottschalkiaceae bacterium SANA
KEGG pathway gbx01232
Organism: Gottschalkiaceae bacterium SANA (Prokaryotes > Bacteria > other Bacillota > unclassified Gottschalkiaceae)
Projected from a reference pathway through KEGG orthologs, so not all of it need apply to this organism.
Only part of this genome's gene assignments is listed here.
Class: Pathway map

Guanine ribonucleotide biosynthesis, IMP => GDP,GTP (module M00050, complete in this genome)
1) IMP => Xanthosine 5'-phosphate. IMP + NAD+ + H2O <=> Xanthosine 5'-phosphate + NADH + H+ (R01130, EC 1.1.1.205). Catalysed by IMP dehydrogenase: guaB (SANA_10780).
2) Xanthosine 5'-phosphate => GMP. ATP + Xanthosine 5'-phosphate + Ammonia <=> AMP + Diphosphate + GMP (R01230, EC 6.3.5.2). Catalysed by GMP synthase (glutamine-hydrolysing): guaA (SANA_10790). Alternatively: ATP + Xanthosine 5'-phosphate + L-Glutamine + H2O <=> AMP + Diphosphate + GMP + L-Glutamate (R01231, EC 6.3.5.2). Catalysed by GMP synthase (glutamine-hydrolysing): guaA.
3) GMP <=> GDP. ATP + GMP <=> ADP + GDP (R00332, EC 2.7.4.8). Catalysed by guanylate kinase: gmk_1 (SANA_03010), gmk_2 (SANA_18090).
4) GDP <=> GTP. ATP + GDP <=> ADP + GTP (R00330, EC 2.7.4.6). Catalysed by nucleoside-diphosphate kinase: ndk (SANA_16250).

Pyrimidine ribonucleotide biosynthesis, UMP => UDP/UTP,CDP/CTP (module M00052, complete in this genome)
1) UMP <=> UDP. ATP + UMP <=> ADP + UDP (R00158, EC 2.7.4.22). Catalysed by uridylate kinase: pyrH (SANA_17050).
2) UDP <=> UTP. ATP + UDP <=> ADP + UTP (R00156, EC 2.7.4.6). Catalysed by nucleoside-diphosphate kinase: ndk.
3) UTP => CTP. ATP + UTP + Ammonia <=> ADP + Orthophosphate + CTP (R00571, EC 6.3.4.2). Catalysed by CTP synthase: pyrG (SANA_31200). Alternatively: ATP + UTP + L-Glutamine + H2O <=> ADP + Orthophosphate + CTP + L-Glutamate (R00573, EC 6.3.4.2). Catalysed by CTP synthase: pyrG.
4) CTP <=> CDP. ATP + CDP <=> ADP + CTP (R00570, EC 2.7.4.6). Catalysed by nucleoside-diphosphate kinase: ndk.

Adenine ribonucleotide biosynthesis, IMP => ADP,ATP (module M00049, complete in this genome)
1) IMP => N6-(1,2-Dicarboxyethyl)-AMP. Reaction R01135.
2) N6-(1,2-Dicarboxyethyl)-AMP => AMP. N6-(1,2-Dicarboxyethyl)-AMP <=> Fumarate + AMP (R01083, EC 4.3.2.2). Catalysed by adenylosuccinate lyase: purB (SANA_17500).
3) AMP <=> ADP. Reaction R00127 or R00333.
4) ADP <=> ATP. ATP + NDP <=> ADP + Nucleoside triphosphate (R00331, EC 2.7.4.6). Catalysed by nucleoside-diphosphate kinase: ndk.

Deoxyribonucleotide biosynthesis, ADP/GDP/CDP/UDP => dATP/dGTP/dCTP/dUTP (module M00053, partly present)
1) ADP => dADP. Reaction R02017.
2) dADP <=> dATP. ATP + dADP <=> ADP + dATP (R01137, EC 2.7.4.6). Catalysed by nucleoside-diphosphate kinase: ndk.
3) New starting compound: GDP => dGDP. Reaction R02019.
4) dGDP <=> dGTP. ATP + dGDP <=> ADP + dGTP (R01857, EC 2.7.4.6). Catalysed by nucleoside-diphosphate kinase: ndk.
5) New starting compound: CDP => dCDP. Reaction R02024.
6) dCDP <=> dCTP. ATP + dCDP <=> ADP + dCTP (R02326, EC 2.7.4.6). Catalysed by nucleoside-diphosphate kinase: ndk.
7) New starting compound: UDP <=> dUDP. Reaction R02018.
8) dUDP <=> dUTP. ATP + dUDP <=> ADP + dUTP (R02331, EC 2.7.4.6). Catalysed by nucleoside-diphosphate kinase: ndk.

Adenine ribonucleotide degradation, AMP => Urate (module M00958, partly present)
1) AMP => IMP. Reaction R00181.
2) IMP => Inosine. IMP + H2O <=> Inosine + Orthophosphate (R01126, EC 3.1.3.5). Catalysed by 5'/3'-nucleotidase: surE (SANA_06090).
3) From the substrate of step 1: AMP => Adenosine. AMP + H2O <=> Adenosine + Orthophosphate (R00183, EC 3.1.3.5). Catalysed by 5'/3'-nucleotidase: surE.
4) Adenosine => Inosine. Adenosine + H2O <=> Inosine + Ammonia (R01560, EC 3.5.4.4). Catalysed by purine-nucleoside/S-methyl-5'-thioadenosine phosphorylase / adenosine deaminase: pgeF (SANA_22150).
5) Inosine <=> Hypoxanthine. Inosine + Orthophosphate <=> Hypoxanthine + alpha-D-Ribose 1-phosphate (R01863, EC 2.4.2.1). Catalysed by purine-nucleoside phosphorylase: deoD_1 (SANA_04350), deoD_2 (SANA_04390), deoD_3 (SANA_08460), deoD_4 (SANA_21820); purine-nucleoside/S-methyl-5'-thioadenosine phosphorylase / adenosine deaminase: pgeF.
6) Hypoxanthine => Xanthine. Reaction R01768 or R01769.
7) Xanthine => Urate. Reaction R02103 or R02107.

Guanine ribonucleotide degradation, GMP => Urate (module M00959, partly present)
1) GMP => Guanosine. GMP + H2O <=> Guanosine + Orthophosphate (R01227, EC 3.1.3.5). Catalysed by 5'/3'-nucleotidase: surE.
2) Guanosine <=> Guanine. Guanosine + Orthophosphate <=> Guanine + alpha-D-Ribose 1-phosphate (R02147, EC 2.4.2.1, 2.4.2.15). Catalysed by purine-nucleoside phosphorylase: deoD_1, deoD_2, deoD_3, deoD_4; purine-nucleoside/S-methyl-5'-thioadenosine phosphorylase / adenosine deaminase: pgeF; guanosine phosphorylase: udp (SANA_30400).
3) Guanine => Xanthine. Guanine + H2O <=> Xanthine + Ammonia (R01676, EC 3.5.4.3). Catalysed by guanine deaminase: guaD (SANA_01600).
4) Xanthine => Urate. Reaction R02103 or R02107.

Further reactions
- dTDP <=> dTTP. ATP + dTDP <=> ADP + dTTP (R02093, EC 2.7.4.6). Catalysed by nucleoside-diphosphate kinase: ndk.
- Adenine => Hypoxanthine. Adenine + H2O <=> Hypoxanthine + Ammonia (R01244, EC 3.5.4.2). Catalysed by adenine deaminase: ade_1 (SANA_04370), ade_2 (SANA_05920).
- Hypoxanthine => IMP. IMP + Diphosphate <=> Hypoxanthine + 5-Phospho-alpha-D-ribose 1-diphosphate (R01132, EC 2.4.2.8). Catalysed by hypoxanthine phosphoribosyltransferase: hpt_1 (SANA_16450), hpt_2 (SANA_24080).
- dGMP => Deoxyguanosine. dGMP + H2O <=> Deoxyguanosine + Orthophosphate (R01968, EC 3.1.3.5). Catalysed by 5'/3'-nucleotidase: surE.
- Deoxyguanosine <=> Guanine. Deoxyguanosine + Orthophosphate <=> Guanine + 2-Deoxy-D-ribose 1-phosphate (R01969, EC 2.4.2.1). Catalysed by purine-nucleoside phosphorylase: deoD_1, deoD_2, deoD_3, deoD_4.
- Guanine => GMP. GMP + Diphosphate <=> Guanine + 5-Phospho-alpha-D-ribose 1-diphosphate (R01229, EC 2.4.2.8). Catalysed by hypoxanthine phosphoribosyltransferase: hpt_1, hpt_2.
- dGMP <=> dGDP. ATP + dGMP <=> ADP + dGDP (R02090, EC 2.7.4.8). Catalysed by guanylate kinase: gmk_1, gmk_2.
- Uracil => UMP. UMP + Diphosphate <=> Uracil + 5-Phospho-alpha-D-ribose 1-diphosphate (R00966, EC 2.4.2.9). Catalysed by uracil phosphoribosyltransferase: upp (SANA_07590); pyrimidine operon attenuation protein / uracil phosphoribosyltransferase: pyrR (SANA_18130).
- UMP => Uridine. UMP + H2O <=> Uridine + Orthophosphate (R00963, EC 3.1.3.5). Catalysed by 5'/3'-nucleotidase: surE.
- Uridine => Uracil. Uridine + H2O <=> Uracil + D-Ribose (R01080, EC 3.2.2.3, 3.2.2.8). Catalysed by pyrimidine-specific ribonucleoside hydrolase: SANA_06630, rihA_1 (SANA_14820), rihC (SANA_21810), rihA_2 (SANA_21830).
- CMP => Cytidine. CMP + H2O <=> Cytidine + Orthophosphate (R00511, EC 3.1.3.5). Catalysed by 5'/3'-nucleotidase: surE.
- CMP <=> CDP. ATP + CMP <=> ADP + CDP (R00512, EC 2.7.4.25). Catalysed by CMP/dCMP kinase: cmk (SANA_17370).
- Cytidine => Cytosine. Cytidine + H2O <=> Cytosine + D-Ribose (R02137, EC 3.2.2.8). Catalysed by pyrimidine-specific ribonucleoside hydrolase: SANA_06630, rihA_1, rihC, rihA_2.
- dUMP => Deoxyuridine. dUMP + H2O <=> Deoxyuridine + Orthophosphate (R02102, EC 3.1.3.5). Catalysed by 5'/3'-nucleotidase: surE.
- dCMP => Deoxycytidine. dCMP + H2O <=> Deoxycytidine + Orthophosphate (R01664, EC 3.1.3.5). Catalysed by 5'/3'-nucleotidase: surE.
- dCMP <=> dCDP. ATP + dCMP <=> ADP + dCDP (R01665, EC 2.7.4.25). Catalysed by CMP/dCMP kinase: cmk.
- dTMP => Thymidine. dTMP + H2O <=> Thymidine + Orthophosphate (R01569, EC 3.1.3.5). Catalysed by 5'/3'-nucleotidase: surE.
- Adenosine <=> Adenine. Adenosine + Orthophosphate <=> Adenine + alpha-D-Ribose 1-phosphate (R01561, EC 2.4.2.1). Catalysed by purine-nucleoside phosphorylase: deoD_1, deoD_2, deoD_3, deoD_4; purine-nucleoside/S-methyl-5'-thioadenosine phosphorylase / adenosine deaminase: pgeF.
- Xanthine => Xanthosine 5'-phosphate. Xanthosine 5'-phosphate + Diphosphate <=> Xanthine + 5-Phospho-alpha-D-ribose 1-diphosphate (R02142, EC 2.4.2.8). Catalysed by hypoxanthine phosphoribosyltransferase: hpt_1, hpt_2.
- Xanthosine 5'-phosphate => Xanthosine. Xanthosine 5'-phosphate + H2O <=> Xanthosine + Orthophosphate (R02719, EC 3.1.3.5). Catalysed by 5'/3'-nucleotidase: surE.
- Xanthosine <=> Xanthine. Xanthosine + Orthophosphate <=> Xanthine + alpha-D-Ribose 1-phosphate (R02297, EC 2.4.2.1). Catalysed by purine-nucleoside phosphorylase: deoD_1, deoD_2, deoD_3, deoD_4.
- dIDP <=> dITP. ATP + dIDP <=> ADP + dITP (R03530, EC 2.7.4.6). Catalysed by nucleoside-diphosphate kinase: ndk.
- 2'-Deoxyinosine 5'-phosphate => Deoxyinosine. 2'-Deoxyinosine 5'-phosphate + H2O <=> Deoxyinosine + Orthophosphate (R12958, EC 3.1.3.5). Catalysed by 5'/3'-nucleotidase: surE.
- Deoxyinosine <=> Hypoxanthine. Deoxyinosine + Orthophosphate <=> Hypoxanthine + 2-Deoxy-D-ribose 1-phosphate (R02748, EC 2.4.2.1). Catalysed by purine-nucleoside phosphorylase: deoD_1, deoD_2, deoD_3, deoD_4.
- IDP <=> ITP. ATP + IDP <=> ADP + ITP (R00722, EC 2.7.4.6). Catalysed by nucleoside-diphosphate kinase: ndk.
- dAMP => Deoxyadenosine. dAMP + H2O <=> Deoxyadenosine + Orthophosphate (R02088, EC 3.1.3.5). Catalysed by 5'/3'-nucleotidase: surE.
- Deoxyadenosine <=> Adenine. Deoxyadenosine + Orthophosphate <=> Adenine + 2-Deoxy-D-ribose 1-phosphate (R02557, EC 2.4.2.1). Catalysed by purine-nucleoside phosphorylase: deoD_1, deoD_2, deoD_3, deoD_4.

Modules complete in this genome
- Adenine ribonucleotide biosynthesis, IMP => ADP,ATP (M00049)
- Guanine ribonucleotide biosynthesis, IMP => GDP,GTP (M00050)
- Pyrimidine ribonucleotide biosynthesis, UMP => UDP/UTP,CDP/CTP (M00052)
